A KEGG organism pathway
Organism: Haloterrigena turkmenica (Prokaryotes > Archaea > Methanobacteriota > Haloterrigena)
Derived from the reference map by orthology, which does not show that the pathway is active here.

Reaction sequence 1
1) ADP => dADP. dADP + Thioredoxin disulfide + H2O <=> Thioredoxin + ADP (R02017, EC 1.17.4.1). Catalysed by ribonucleoside-diphosphate reductase alpha chain: Htur_2137; ribonucleoside-diphosphate reductase beta chain: Htur_4131, Htur_5125.
2) dADP <=> dATP. ATP + dADP <=> ADP + dATP (R01137, EC 2.7.4.6). Catalysed by nucleoside-diphosphate kinase: Htur_2524.
3) New starting compound: GDP => dGDP. dGDP + Thioredoxin disulfide + H2O <=> GDP + Thioredoxin (R02019, EC 1.17.4.1). Catalysed by ribonucleoside-diphosphate reductase alpha chain: Htur_2137; ribonucleoside-diphosphate reductase beta chain: Htur_4131, Htur_5125.
4) dGDP <=> dGTP. ATP + dGDP <=> ADP + dGTP (R01857, EC 2.7.4.6). Catalysed by nucleoside-diphosphate kinase: Htur_2524.
5) New starting compound: CDP => dCDP. dCDP + Thioredoxin disulfide + H2O <=> Thioredoxin + CDP (R02024, EC 1.17.4.1). Catalysed by ribonucleoside-diphosphate reductase alpha chain: Htur_2137; ribonucleoside-diphosphate reductase beta chain: Htur_4131, Htur_5125.
6) dCDP <=> dCTP. ATP + dCDP <=> ADP + dCTP (R02326, EC 2.7.4.6). Catalysed by nucleoside-diphosphate kinase: Htur_2524.
7) New starting compound: UDP <=> dUDP. dUDP + Thioredoxin disulfide + H2O <=> Thioredoxin + UDP (R02018, EC 1.17.4.1). Catalysed by ribonucleoside-diphosphate reductase alpha chain: Htur_2137; ribonucleoside-diphosphate reductase beta chain: Htur_4131, Htur_5125.
8) dUDP <=> dUTP. ATP + dUDP <=> ADP + dUTP (R02331, EC 2.7.4.6). Catalysed by nucleoside-diphosphate kinase: Htur_2524.

Reaction sequence 2
1) UDP <=> dUDP. Reaction R02018 (Htur_2137, Htur_4131, Htur_5125), as in step 7 of reaction sequence 1.
2) dUDP <=> dUTP. Reaction R02331 (Htur_2524), as in step 8 of reaction sequence 1.
3) dUTP => dUMP. dUTP + H2O <=> dUMP + Diphosphate (R02100, EC 3.6.1.23). Catalysed by dUTP diphosphatase: Htur_3384.
4) dUMP => dTMP. dUMP + 5,10-Methylenetetrahydrofolate <=> Dihydrofolate + dTMP (R02101, EC 2.1.1.45). Catalysed by thymidylate synthase: Htur_1682.
5) dTMP => dTDP. ATP + dTMP <=> ADP + dTDP (R02094, EC 2.7.4.9). Catalysed by dTMP kinase: Htur_0637.
6) dTDP <=> dTTP. ATP + dTDP <=> ADP + dTTP (R02093, EC 2.7.4.6). Catalysed by nucleoside-diphosphate kinase: Htur_2524.

Reaction sequence 3
1) UMP <=> UDP. ATP + UMP <=> ADP + UDP (R00158, EC 2.7.4.22). Catalysed by uridylate kinase: Htur_3479.
2) UDP <=> UTP. ATP + UDP <=> ADP + UTP (R00156, EC 2.7.4.6). Catalysed by nucleoside-diphosphate kinase: Htur_2524.
3) UTP => CTP. ATP + UTP + Ammonia <=> ADP + Orthophosphate + CTP (R00571, EC 6.3.4.2). Catalysed by CTP synthase: Htur_0760. Alternatively: ATP + UTP + L-Glutamine + H2O <=> ADP + Orthophosphate + CTP + L-Glutamate (R00573, EC 6.3.4.2). Catalysed by CTP synthase: Htur_0760.
4) CTP <=> CDP. ATP + CDP <=> ADP + CTP (R00570, EC 2.7.4.6). Catalysed by nucleoside-diphosphate kinase: Htur_2524.

Reaction sequence 4
1) IMP => N6-(1,2-Dicarboxyethyl)-AMP. GTP + IMP + L-Aspartate <=> GDP + Orthophosphate + N6-(1,2-Dicarboxyethyl)-AMP (R01135, EC 6.3.4.4). Catalysed by adenylosuccinate synthase: Htur_1057.
2) N6-(1,2-Dicarboxyethyl)-AMP => AMP. N6-(1,2-Dicarboxyethyl)-AMP <=> Fumarate + AMP (R01083, EC 4.3.2.2). Catalysed by adenylosuccinate lyase: Htur_0786.
3) AMP <=> ADP. ATP + AMP <=> 2 ADP (R00127, EC 2.7.4.3). Catalysed by adenylate kinase: Htur_2252; adenylate kinase: Htur_1901.
4) ADP <=> ATP. ATP + NDP <=> ADP + Nucleoside triphosphate (R00331, EC 2.7.4.6). Catalysed by nucleoside-diphosphate kinase: Htur_2524.

Reaction sequence 5 (genes listed for only part of it)
1) IMP => Xanthosine 5'-phosphate. IMP + NAD+ + H2O <=> Xanthosine 5'-phosphate + NADH + H+ (R01130, EC 1.1.1.205). Catalysed by IMP dehydrogenase: Htur_1947, Htur_3045.
2) Xanthosine 5'-phosphate => GMP. ATP + Xanthosine 5'-phosphate + Ammonia <=> AMP + Diphosphate + GMP (R01230, EC 6.3.5.2). Catalysed by GMP synthase (glutamine-hydrolysing): Htur_0041, Htur_0761, Htur_1489, Htur_3149, Htur_3627. Alternatively: ATP + Xanthosine 5'-phosphate + L-Glutamine + H2O <=> AMP + Diphosphate + GMP + L-Glutamate (R01231, EC 6.3.5.2). Catalysed by GMP synthase (glutamine-hydrolysing): Htur_0041, Htur_0761, Htur_1489, Htur_3149, Htur_3627.
3) GMP <=> GDP. Reaction R00332. No gene is listed for this step.
4) GDP <=> GTP. ATP + GDP <=> ADP + GTP (R00330, EC 2.7.4.6). Catalysed by nucleoside-diphosphate kinase: Htur_2524.

Further reactions
IMP => Inosine. IMP + H2O <=> Inosine + Orthophosphate (R01126, EC 3.1.3.5). Catalysed by 5'/3'-nucleotidase: Htur_1422, Htur_1478; 5'-nucleotidase / UDP-sugar diphosphatase: Htur_0615.
AMP => Adenosine. AMP + H2O <=> Adenosine + Orthophosphate (R00183, EC 3.1.3.5). Catalysed by 5'/3'-nucleotidase: Htur_1422, Htur_1478; 5'-nucleotidase / UDP-sugar diphosphatase: Htur_0615.
GMP => Guanosine. GMP + H2O <=> Guanosine + Orthophosphate (R01227, EC 3.1.3.5). Catalysed by 5'/3'-nucleotidase: Htur_1422, Htur_1478; 5'-nucleotidase / UDP-sugar diphosphatase: Htur_0615.
Guanosine <=> Guanine. Guanosine + Orthophosphate <=> Guanine + alpha-D-Ribose 1-phosphate (R02147, EC 2.4.2.15). Catalysed by guanosine phosphorylase: Htur_0567.
Adenine <=> AMP. AMP + Diphosphate <=> Adenine + 5-Phospho-alpha-D-ribose 1-diphosphate (R00190, EC 2.4.2.7). Catalysed by adenine phosphoribosyltransferase: Htur_0884, Htur_2004, Htur_2490, Htur_2790.
Adenine => Hypoxanthine. Adenine + H2O <=> Hypoxanthine + Ammonia (R01244, EC 3.5.4.2). Catalysed by adenine deaminase: Htur_3930.
dGMP => Deoxyguanosine. dGMP + H2O <=> Deoxyguanosine + Orthophosphate (R01968, EC 3.1.3.5). Catalysed by 5'/3'-nucleotidase: Htur_1422, Htur_1478; 5'-nucleotidase / UDP-sugar diphosphatase: Htur_0615.
Uracil => UMP. UMP + Diphosphate <=> Uracil + 5-Phospho-alpha-D-ribose 1-diphosphate (R00966, EC 2.4.2.9). Catalysed by uracil phosphoribosyltransferase: Htur_0119.
UMP => Uridine. UMP + H2O <=> Uridine + Orthophosphate (R00963, EC 3.1.3.5). Catalysed by 5'/3'-nucleotidase: Htur_1422, Htur_1478; 5'-nucleotidase / UDP-sugar diphosphatase: Htur_0615.
Uridine <=> Uracil. Uridine + Orthophosphate <=> Uracil + alpha-D-Ribose 1-phosphate (R01876, EC 2.4.2.3). Catalysed by uridine phosphorylase: Htur_2464.
CMP => Cytidine. CMP + H2O <=> Cytidine + Orthophosphate (R00511, EC 3.1.3.5). Catalysed by 5'/3'-nucleotidase: Htur_1422, Htur_1478; 5'-nucleotidase / UDP-sugar diphosphatase: Htur_0615.
CMP <=> CDP. ATP + CMP <=> ADP + CDP (R00512, EC 2.7.4.25). Catalysed by CMP/dCMP kinase: Htur_1945, Htur_2255.
Cytidine => Uridine. Cytidine + H2O <=> Uridine + Ammonia (R01878, EC 3.5.4.5). Catalysed by cytidine deaminase: Htur_2461.
dUMP => dUDP. ATP + dUMP <=> ADP + dUDP (R02098, EC 2.7.4.9). Catalysed by dTMP kinase: Htur_0637.
dUMP => Deoxyuridine. dUMP + H2O <=> Deoxyuridine + Orthophosphate (R02102, EC 3.1.3.5). Catalysed by 5'/3'-nucleotidase: Htur_1422, Htur_1478; 5'-nucleotidase / UDP-sugar diphosphatase: Htur_0615.
dCMP => Deoxycytidine. dCMP + H2O <=> Deoxycytidine + Orthophosphate (R01664, EC 3.1.3.5). Catalysed by 5'/3'-nucleotidase: Htur_1422, Htur_1478; 5'-nucleotidase / UDP-sugar diphosphatase: Htur_0615.
dCMP <=> dCDP. ATP + dCMP <=> ADP + dCDP (R01665, EC 2.7.4.25). Catalysed by CMP/dCMP kinase: Htur_1945, Htur_2255.
Deoxycytidine => Deoxyuridine. Deoxycytidine + H2O <=> Deoxyuridine + Ammonia (R02485, EC 3.5.4.5). Catalysed by cytidine deaminase: Htur_2461.
dCTP => dUTP. dCTP + H2O <=> dUTP + Ammonia (R02325, EC 3.5.4.13). Catalysed by dCTP deaminase: Htur_1470.
dTMP => Thymidine. dTMP + H2O <=> Thymidine + Orthophosphate (R01569, EC 3.1.3.5). Catalysed by 5'/3'-nucleotidase: Htur_1422, Htur_1478; 5'-nucleotidase / UDP-sugar diphosphatase: Htur_0615.
Xanthosine 5'-phosphate => Xanthosine. Xanthosine 5'-phosphate + H2O <=> Xanthosine + Orthophosphate (R02719, EC 3.1.3.5). Catalysed by 5'/3'-nucleotidase: Htur_1422, Htur_1478; 5'-nucleotidase / UDP-sugar diphosphatase: Htur_0615.
XTP => Xanthosine 5'-phosphate. XTP + H2O <=> Xanthosine 5'-phosphate + Diphosphate (R02720, EC 3.6.1.66). Catalysed by XTP/dITP diphosphohydrolase: Htur_3048.
dIDP <=> dITP. ATP + dIDP <=> ADP + dITP (R03530, EC 2.7.4.6). Catalysed by nucleoside-diphosphate kinase: Htur_2524.
dITP => 2'-Deoxyinosine 5'-phosphate. dITP + H2O <=> 2'-Deoxyinosine 5'-phosphate + Diphosphate (R03531, EC 3.6.1.66). Catalysed by XTP/dITP diphosphohydrolase: Htur_3048.
2'-Deoxyinosine 5'-phosphate => Deoxyinosine. 2'-Deoxyinosine 5'-phosphate + H2O <=> Deoxyinosine + Orthophosphate (R12958, EC 3.1.3.5). Catalysed by 5'/3'-nucleotidase: Htur_1422, Htur_1478; 5'-nucleotidase / UDP-sugar diphosphatase: Htur_0615.
XTP => XDP. XTP + H2O <=> XDP + Orthophosphate (R12589, EC 3.6.1.73). Catalysed by inosine/xanthosine triphosphatase: Htur_0837.
ITP => IDP. ITP + H2O <=> IDP + Orthophosphate (R00719, EC 3.6.1.73). Catalysed by inosine/xanthosine triphosphatase: Htur_0837.
IDP <=> ITP. ATP + IDP <=> ADP + ITP (R00722, EC 2.7.4.6). Catalysed by nucleoside-diphosphate kinase: Htur_2524.
dAMP <=> dADP. ATP + dAMP <=> ADP + dADP (R01547, EC 2.7.4.3). Catalysed by adenylate kinase: Htur_2252; adenylate kinase: Htur_1901.
dAMP => Deoxyadenosine. dAMP + H2O <=> Deoxyadenosine + Orthophosphate (R02088, EC 3.1.3.5). Catalysed by 5'/3'-nucleotidase: Htur_1422, Htur_1478; 5'-nucleotidase / UDP-sugar diphosphatase: Htur_0615.

Name of this pathway: Nucleotide metabolism - Haloterrigena turkmenica
KEGG pathway htu01232
Class: Pathway map

Modules complete in this genome
Adenine ribonucleotide biosynthesis, IMP => ADP,ATP (M00049)
Pyrimidine ribonucleotide biosynthesis, UMP => UDP/UTP,CDP/CTP (M00052)
Deoxyribonucleotide biosynthesis, ADP/GDP/CDP/UDP => dATP/dGTP/dCTP/dUTP (M00053)
Pyrimidine deoxyribonucleotide biosynthesis, UDP => dTTP (M00938)
